AGORA2 Escherichia coli O104 H4 str Ec11 6006: Pyruvate metabolism
Organism: Escherichia coli O104 H4 str Ec11 6006
35 reactions and 71 genes.

1. L-Citramalyl-CoA hydro-lyase (3SCITMCOAHL)
   (3S)-citramalyl-CoA(5-) <=> Water + itaconyl-CoA(5-)  (cytosol)
   Genes: BAE67_RS10840

2. aldehyde dehydrogenase (aminoacetaldehyde, nad[c]) (AACGLYDH), EC 1.2.1.3
   Aminoacetaldehyde + Water + Nicotinamide adenine dinucleotide <=> Glycine + 2 proton + Nicotinamide adenine dinucleotide - reduced  (cytosol)
   Genes: WP_001075711.1 or WP_000153502.1 or WP_000115944.1 or WP_000183978.1

3. (R)-Acetoin racemase (ACTNR)
   (R)-Acetoin <=> (S)-Acetoin  (cytosol)
   Genes: WP_000816280.1 or BAE67_RS08735

4. 2-Oxogluterate synthase (AKGS), EC 1.2.4.2, 1.8.1.4, 2.3.1.61
   Carbon dioxide + Nicotinamide adenine dinucleotide - reduced + Succinyl-CoA => 2-Oxoglutarate + Coenzyme A + Nicotinamide adenine dinucleotide  (cytosol)
   Genes: BAE67_RS18510 or BAE67_RS18515

5. alcohol dehydrogenase (glycerol) (ALCD19), EC 1.1.1.1
   D-Glyceraldehyde + proton + Nicotinamide adenine dinucleotide - reduced <=> Glycerol + Nicotinamide adenine dinucleotide  (cytosol)
   Genes: (WP_000061766.1 or BAE67_RS22235 or BAE67_RS28315 or WP_001386983.1 or BAE67_RS16605 or WP_000737352.1 or BAE67_RS14045 or BAE67_RS23630 or BAE67_RS11790 or BAE67_RS09990) or WP_001058807.1

6. Alcohol Dehydrogenase (L-Lactaldehyde) (ALCD22_L), EC 1.1.1.21, 1.1.1.6
   (S)-lactaldehyde + Nicotinamide adenine dinucleotide => proton + methylglyoxal + Nicotinamide adenine dinucleotide - reduced  (cytosol)
   Genes: WP_001058807.1

7. Lactoylglutathione Lyase (LGTHL), EC 4.4.1.5
   Reduced glutathione + methylglyoxal => (R)-S-lactoylglutathionate(1-)  (cytosol)
   Genes: WP_001237796.1 or BAE67_RS24750

8. Hydroxyacylglutathione Hydrolase (GLYOX), EC 3.1.2.6
   Water + (R)-S-lactoylglutathionate(1-) => Reduced glutathione + proton + D-lactate  (cytosol)
   Genes: WP_001052751.1 or BAE67_RS15920

9. D-Lactate dehydrogenase irreversible (D_LACD), EC 1.1.2.4, 1.1.2.5
   2 Ferricytochrome c + D-lactate => 2 Ferrocytochrome C + 2 proton + Pyruvate  (cytosol)
   Genes: BAE67_RS01865 or WP_000097390.1 or BAE67_RS23170

10. 2-aceto-2-hydroxybutanoate synthase (ACHBS), EC 2.2.1.6
   2-Oxobutanoate + proton + Pyruvate => (S)-2-Aceto-2-hydroxybutanoate + Carbon dioxide  (cytosol)
   Genes: WP_001387298.1 or WP_000168480.1

11. 4-hydroxy-2-oxohexanoate pyruvate-lyase (propanal-forming) (HOHPL)
   Propanal + Pyruvate <=> 4-Hydroxy-2-oxohexanoate  (cytosol)
   Genes: WP_001013499.1 or BAE67_RS16735

12. D-Lactate Dehydrogenase (LDH_D), EC 1.1.1.28
   D-lactate + Nicotinamide adenine dinucleotide <=> proton + Nicotinamide adenine dinucleotide - reduced + Pyruvate  (cytosol)
   Genes: (BAE67_RS23170 or WP_000097390.1 or BAE67_RS01865) or (WP_000097390.1 or BAE67_RS01865 or BAE67_RS23170)

13. pyruvate formate lyase (PFL), EC 2.3.1.54
   Coenzyme A + Pyruvate => Acetyl-CoA + Formate  (cytosol)
   Genes: (BAE67_RS07445 or BAE67_RS12210 or BAE67_RS19340) or (BAE67_RS19745 or BAE67_RS19345 or BAE67_RS12215)

14. acetaldehyde dehydrogenase (acetylating) (ACALD), EC 1.2.1.10
   Acetaldehyde + Coenzyme A + Nicotinamide adenine dinucleotide <=> Acetyl-CoA + proton + Nicotinamide adenine dinucleotide - reduced  (cytosol)
   Genes: BAE67_RS03540 or BAE67_RS22235 or WP_000044314.1

15. Acetyl-CoA:carbon-dioxide ligase (ADP-forming) (ACCOACL), EC 6.4.1.2
   Acetyl-CoA + Carboxybiotin-carboxyl-carrier protein => Holocarboxylase (biotin covalent bound to Lys residue of apoC) + Malonyl-CoA  (cytosol)
   Genes: BAE67_RS02765 and BAE67_RS15780

16. Pyruvate-flavodoxin oxidoreductase (EC 1.2.7.-) (POR4), EC 1.2.7.1
   Acetyl-CoA + Carbon dioxide + Reduced ferredoxin <=> Coenzyme A + Oxidized ferredoxin + proton + Pyruvate  (cytosol)
   Genes: BAE67_RS23155

17. pyruvate oxidase (POX), EC 1.2.2.2
   Water + Pyruvate + Ubiquinone-8 => Acetate + Carbon dioxide + Ubiquinol-8  (cytosol)
   Genes: BAE67_RS19585

18. acetate kinase (ACKr), EC 2.7.2.1
   Acetate + ATP <=> Acetyl phosphate + ADP  (cytosol)
   Genes: (WP_000095707.1 or BAE67_RS07450 or BAE67_RS02665) or BAE67_RS07450

19. acylphosphatase (2) (ACYP_2), EC 3.6.1.7
   Acetyl phosphate + Water => Acetate + proton + hydrogenphosphate  (cytosol)
   Genes: BAE67_RS20095

20. Pyrophosphate:acetate phosphotransferase (PPIACPT)
   Acetate + Diphosphate => Acetyl phosphate + hydrogenphosphate  (cytosol)
   Genes: BAE67_RS16570 or WP_000661649.1 or WP_000855388.1 or BAE67_RS17575

21. phosphotransacetylase (PTAr), EC 2.3.1.8
   Acetyl-CoA + hydrogenphosphate <=> Acetyl phosphate + Coenzyme A  (cytosol)
   Genes: BAE67_RS02670 or WP_000086722.1

22. pyruvate oxidase (PYROX), EC 1.2.3.3
   proton + O2 + hydrogenphosphate + Pyruvate => Acetyl phosphate + Carbon dioxide + Hydrogen peroxide  (cytosol)
   Genes: WP_000815352.1

23. Formate-hydrogen lyase (FHL), EC 1.2.1.2, 1.12.1.2
   Formate + proton => Carbon dioxide + Hydrogen  (cytosol)

24. D-lactate dehydrogenase (LDH_D2), EC 1.1.2.4
   D-lactate + Ubiquinone-8 => Pyruvate + Ubiquinol-8  (cytosol)
   Genes: BAE67_RS23170 or BAE67_RS01865 or WP_000097390.1

25. Lactaldehyde Dehydrogenase (LCADi), EC 1.2.1.22
   Water + (S)-lactaldehyde + Nicotinamide adenine dinucleotide => 2 proton + L-lactate + Nicotinamide adenine dinucleotide - reduced  (cytosol)
   Genes: BAE67_RS09985 or BAE67_RS23320

26. S lactate acetaldehyde lyase formate forming (LACL)
   L-lactate => Acetaldehyde + Formate  (cytosol)
   Genes: BAE67_RS14740

27. L-Lactate dehydrogenase, irreversible (L_LACD)
   2 Ferricytochrome c + L-lactate => 2 Ferrocytochrome C + 2 proton + Pyruvate  (cytosol)
   Genes: BAE67_RS10095

28. L-Lactate dehydrogenase (ubiquinone) (L_LACD2), EC 1.1.2.3
   L-lactate + Ubiquinone-8 => Pyruvate + Ubiquinol-8  (cytosol)
   Genes: BAE67_RS10095

29. L-Lactate dehydrogenase (menaquinone) (L_LACD3), EC 1.1.2.3
   L-lactate + Menaquinone 8 => Menaquinol 8 + Pyruvate  (cytosol)
   Genes: BAE67_RS10095

30. Lactaldehyde reductase (glycolaldehyde) (LCAR2)
   glycolaldehyde + proton + Nicotinamide adenine dinucleotide - reduced <=> 1,2-Ethanediol + Nicotinamide adenine dinucleotide  (cytosol)
   Genes: WP_000013588.1 or BAE67_RS05255

31. Malic Enzyme (NADP) (ME2), EC 1.1.1.40
   L-malate + Nicotinamide adenine dinucleotide phosphate => Carbon dioxide + Nicotinamide adenine dinucleotide phosphate - reduced + Pyruvate  (cytosol)
   Genes: BAE67_RS03580 or WP_000342642.1

32. Dihydroxyacetone phosphotransferase (DHAPT), EC 2.7.1.121
   glycerone + Phosphoenolpyruvate => Dihydroxyacetone phosphate + Pyruvate  (cytosol)
   Genes: BAE67_RS22015 or BAE67_RS22015 or BAE67_RS22015 or BAE67_RS22020 or BAE67_RS22015 or BAE67_RS22025

33. Methylglyoxal Synthase (MGSA), EC 4.2.3.3
   Dihydroxyacetone phosphate => methylglyoxal + hydrogenphosphate  (cytosol)
   Genes: WP_001386685.1 or BAE67_RS20065

34. phosphoenolpyruvate carboxylase (PPC), EC 4.1.1.31
   Carbon dioxide + Water + Phosphoenolpyruvate => proton + Oxaloacetate + hydrogenphosphate  (cytosol)
   Genes: WP_001005579.1 or BAE67_RS12235

35. Pyrophosphate:oxaloacetate carboxy-lyase (transphosphorylating) (PPIOAACL)
   Oxaloacetate + Diphosphate => Carbon dioxide + Phosphoenolpyruvate + hydrogenphosphate  (cytosol)
   Genes: BAE67_RS05925 or WP_000122080.1